One subsystem of 28091.9 (emmamglass/Bacterial_Pathogens_GENRE_Database), a genome-scale metabolic model of Neisseria weaveri: 4 reactions and 2 genes.
The model file names no subsystems; reactions are grouped by the subsystem or pathway that their identifiers have in BiGG, VMH, KEGG or MetaCyc, so a group may be only a fragment of its pathway.
Identifiers like nwe:SAMEA3174300_2052 are KEGG genes, often of other species, which seem to stand in for this genome's matching genes.

1. 1D-myo-Inositol 4-phosphate phosphohydrolase, EC 3.1.3.25
   Inositol 4-phosphate + H2O => Phosphate + L-Inositol  (cytosol)
   Genes: nwe:SAMEA3174300_2052 or nwe:SAMEA3174300_1137

2. CDPdiacylglycerol:myo-inositol 3-phosphatidyltransferase, EC 2.7.8.11
   L-Inositol + CDP-diacylglycerol <=> 1-Phosphatidyl-myo-inositol + CMP + H+  (cytosol)

3. 1-Phosphatidyl-D-myo-inositol inositolphosphohydrolase, EC 3.1.4.3, 4.6.1.13
   H2O + 1-Phosphatidyl-myo-inositol <=> H+ + Inositol 1-phosphate + 1,2-Diacyl-sn-glycerol  (cytosol)

4. 1D-myo-Inositol 1-phosphate phosphohydrolase, EC 3.1.3.25
   Inositol 1-phosphate + H2O => L-Inositol + Phosphate  (cytosol)
   Genes: nwe:SAMEA3174300_2052 or nwe:SAMEA3174300_1137

Subsystem: Inositol phosphate metabolism